322505.0 (lanl/friendlyNets): Galactose metabolism
Organism: Sharpea azabuensis
13 reactions and 14 genes.
The model file names no subsystems; reactions are grouped by the subsystem or pathway that their identifiers have in BiGG, VMH, KEGG or MetaCyc, so a group may be only a fragment of its pathway.

1. ATP:D-tagatose-6-phosphate 1-phosphotransferase, EC 2.7.1.11, 2.7.1.144, 2.7.1.56
   D-Tagatose 6-phosphate + ATP -> D-Tagatose 1,6-biphosphate + ADP + H+  (cytosol)
   Genes: SFD42242.1 or SFE46783.1 or SFE01801.1 or SFD74462.1

2. UDPglucose 4-epimerase, EC 5.1.3.2
   UDP-glucose <-> UDP-galactose  (cytosol)
   Genes: SFD87642.1

3. UDP-D-galactopyranose furanomutase, EC 5.4.99.9
   UDP-galactose <-> UDP-D-galacto-1,4-furanose  (cytosol)
   Genes: SFD57090.1

4. UDPglucose:alpha-D-galactose-1-phosphate uridylyltransferase, EC 2.7.7.12
   UDP-glucose + D-Galactose 1-phosphate <-> UDP-galactose + Glucose-1-phosphate  (cytosol)
   Genes: SFE06642.1

5. N-Acetyl-D-galactosamine 6-phosphate amidohydrolase, EC 3.5.1.25
   N-Acetyl-D-galactosamine 6-phosphate + H2O <-> D-Galactosamine 6-phosphate + Acetate  (cytosol)
   Genes: SFE37457.1

6. a-galactosidase (stachyose), EC 3.2.1.22
   Stachyose + H2O -> Galactose + Melitose  (cytosol)
   Genes: SFE23106.1 or SFD77509.1

7. melibiose galactohydrolase, EC 3.2.1.22
   H2O + Melibiose <-> D-Glucose + Galactose  (cytosol)
   Genes: SFE23106.1 or SFD77509.1

8. ATP:D-galactose 1-phosphotransferase, EC 2.7.1.6
   ATP + Galactose -> ADP + H+ + D-Galactose 1-phosphate  (cytosol)
   Genes: SFE06705.1

9. UTP:alpha-D-galactose-1-phosphate uridylyltransferase, EC 2.7.7.10
   D-Galactose 1-phosphate + UTP -> PPi + UDP-galactose  (cytosol)
   Genes: SFE06642.1

10. Raffinose galactohydrolase, EC 3.2.1.22
   Melitose + H2O -> Sucrose + Galactose  (cytosol)
   Genes: SFE23106.1 or SFD77509.1

11. sucrose glucohydrolase, EC 3.2.1.10, 3.2.1.20, 3.2.1.48
   Sucrose + H2O -> D-Glucose + D-Fructose  (cytosol)
   Genes: SFE47817.1 or SFD81200.1

12. Lactose 6-phosphate 6-phosphogalactohydrolase, EC 3.2.1.85
   H2O + Lactose-6-phosphate -> beta-D-Glucose + 6-Phospho-D-galactose  (cytosol)
   Genes: SFE32247.1

13. rxn03838, EC 3.2.1.22
   Manninotriose + H2O -> Galactose + Melibiose  (cytosol)
   Genes: SFE23106.1 or SFD77509.1

Genes: SFD42242.1, SFE46783.1, SFE01801.1, SFD74462.1, SFD87642.1, SFE47817.1, SFD81200.1, SFD57090.1, SFE23106.1, SFD77509.1, SFE06642.1, SFE37457.1, SFE32247.1, SFE06705.1